modelSCE_SOD (edkerk/pcSecYeastSpecies): Exchange and demand reactions (part 1 of 4)
Organism: Saccharomyces cerevisiae S288C
6716 reactions.

Boundary reactions, extracellular, leaves the system: (1->3)-beta-D-glucan; (R)-carnitine; (R)-lactate; (R)-mevalonate; (R,R)-2,3-butanediol; (S)-3-methyl-2-oxopentanoate; (S)-lactate; (S)-malate; 1-(sn-glycero-3-phospho)-1D-myo-inositol; 1-acylglycerophosphocholine; 2'-deoxyadenosine; 2'-deoxyguanosine; 2'-deoxyinosine; 2'-deoxyuridine; 2-isopropylmalate; 2-methylbutanal; 2-methylbutanol; 2-methylbutyl acetate; 2-oxoglutarate; 2-phenylethanol; 3-methylbutanal; 5-aminolevulinate; 5-formyltetrahydrofolic acid; 7,8-diaminononanoate; 8-amino-7-oxononanoate; 9H-xanthine; adenine; adenosine 3',5'-bismonophosphate; adenosine; allantoate; allantoin; trehalose; alpha-D-glucosamine 6-phosphate; carbon dioxide; choline; citrate; cytidine; cytosine; D-arabinose; D-fructose; D-galactose; D-galacturonate; D-glucitol; D-mannose; D-ribose; D-xylose; decanoate; deoxycytidine; dTTP; episterol; ergosterol; ethanol; ethanolamine; ethyl acetate; fecosterol; FMN; formate; fumarate; gamma-aminobutyrate; glutathione disulfide; glutathione; glycerol; L-glycine; glycolaldehyde; glyoxylate; guanine; guanosine; hexadecanal; hypoxanthine; indol-3-ylacetaldehyde; inosine; isoamyl acetate; isoamylol; isobutanol; isobutyl acetate; isobutyraldehyde; L-alanine; L-arabinitol; L-arabinose; L-arginine; L-asparagine; L-aspartate; L-cysteine; L-glucitol; L-glutamate; L-glutamine; L-histidine; L-homoserine; L-isoleucine; L-leucine; L-lysine; L-methionine; L-phenylalanine; L-proline; L-serine; L-sorbose; L-threonine; L-tryptophan; L-tyrosine; L-valine; lanosterol; laurate; maltose; N,N'-diformyldityrosine; NMN; octanoate; ornithine; oxaloacetate; palmitate; palmitoleate; pectin; phenethyl acetate; phenylacetaldehyde; putrescine; S-adenosyl-L-methionine; S-methyl-L-methionine; sn-glycero-3-phosphocholine; spermidine; spermine; stearate; succinate; sucrose; sulphite; taurine; TDP; TMP; thymidine; tryptophol; uracil; urea; uridine; xanthosine; xylitol; zymosterol; 14-demethyllanosterol; ergosta-5,7,22,24(28)-tetraen-3beta-ol; butyrate; hexanoate; oleate; myristate; raffinose; melibiose; cysteamine; methanol; Ala-Gly; 3-oxalomalate(3-); 6-O-alpha-D-glucopyranosyl-D-fructofuranose; 5-dehydro-D-gluconate; D-tagatose; turanose.

Boundary reactions, extracellular, leaves the system: D-glucose 6-phosphate; alpha-maltotriose; D-glucose 1-phosphate; methyl alpha-D-glucopyranoside; D-Glucosamine; glycerone; Ala-Gln; Ala-Leu; Gly-Gln; Ala-His; Gly-Asn; Ala-Glu; Gly-Met; Ala-Asp; Gly-Glu; Ala-Thr; Met-Ala; L-citrulline; 2-aminobutanoate; choline phosphate; glycerol 1-phosphate; 2-phospho-D-glyceric acid; GMP; 3-phospho-serine; O-phosphonatooxy-D-serine(2-); diphosphate; triphosphate; phosphoenolpyruvate; N(omega)-phospho-L-arginine; carbamoyl phosphate; O-phosphoethanolamine; cysteamine S-phosphate; guanosine 2'-monophosphate; glycerol 2-phosphate(2-); 3'-GMP; 2-phosphoglycolate; 6-phospho-D-gluconate; D-mannose 6-phosphate; 2',3'-cyclic GMP; O(4)-phospho-L-tyrosine; O-phospho-L-threonine; 3-phosphonato-D-glycerate(3-); adenosine 2'-phosphate; 3'-AMP; 2',3'-cyclic AMP; D-mannose 1-phosphate; AMP; N(alpha)-acetyl-L-methionine; L-Methionine S-oxide; 3-sulfino-L-alanine; N-acetyl-L-cysteine; L-cysteate; 2-hydroxyethane-1-sulfonate; acetoacetate; N-acetyl-L-glutamate; UMP; CMP; thymidine 5'-monophosphate; thymidine 3'-monophosphate; cytidine 2'-phosphate; uridine 2'-phosphate; 3'-UMP; 2',3'-cyclic CMP; 2',3'-cyclic UMP; SOD_folding.

Boundary reactions, extracellular, both ways: (R)-pantothenate; 4-aminobenzoate; ammonium; biotin; D-glucose; folate; H+; iron(2+); myo-inositol; nicotinate; oxygen; phosphate; potassium; pyridoxine; riboflavin; sodium; sulphate; thiamine; H2O; chloride; Cu2(+); Mn(2+); Zn(2+); Mg(2+); Ca(2+).

Boundary reactions, extracellular, closed by default: acetaldehyde; acetate; bicarbonate; pyruvate.

Boundary reactions, cytoplasm, leaves the system: biomass; 5''-deoxyadenosine; r_0001_1_complex; r_0001_2_complex; r_0001_3_complex; r_0001_4_complex; r_0002_1_complex; r_0002_2_complex; r_0003_fwd_complex; r_0003_rvs_complex; r_0004_1_complex; r_0004_2_complex; r_0005_1_complex; r_0005_2_complex; r_0005_3_complex; r_0006_1_complex; r_0006_2_complex; r_0007_complex; r_0012_fwd_complex; r_0012_rvs_complex; r_0013_complex; r_0014_complex; r_0015_complex; r_0016_1_complex; r_0016_2_complex; r_0017_complex; r_0018_1_fwd_complex; r_0018_1_rvs_complex; r_0018_2_fwd_complex; r_0018_2_rvs_complex; r_0018_3_fwd_complex; r_0018_3_rvs_complex; r_0019_complex; r_0020_1_complex; r_0020_2_complex; r_0021_complex; r_0022_complex; r_0023_fwd_complex; r_0023_rvs_complex; r_0024_1_complex; r_0024_2_complex; r_0025_complex; r_0026_1_complex; r_0026_2_complex; r_0026_3_complex; r_0026_4_complex; r_0027_fwd_complex; r_0027_rvs_complex; r_0028_complex; r_0029_complex; r_0030_complex; r_0032_complex; r_0033_1_complex; r_0033_2_complex; r_0034_complex; r_0035_complex; r_0036_complex; r_0037_complex; r_0038_complex; r_0039_complex; r_0040_complex; r_0041_complex; r_0042_1_complex; r_0042_2_complex; r_0043_1_complex; r_0043_2_complex; r_0044_complex; r_0045_complex; r_0057_complex; r_0058_complex; r_0059_complex; r_0060_fwd_complex; r_0060_rvs_complex; r_0061_complex; r_0062_1_complex; r_0062_2_complex; r_0062_3_complex; r_0063_complex; r_0064_1_complex; r_0064_2_complex; r_0064_3_complex; r_0064_4_complex; r_0065_complex; r_0066_complex; r_0067_complex; r_0068_complex; r_0069_complex; r_0072_complex; r_0073_1_fwd_complex; r_0073_1_rvs_complex; r_0073_2_fwd_complex; r_0073_2_rvs_complex; r_0074_complex; r_0075_complex; r_0076_1_complex; r_0076_2_complex; r_0077_complex; r_0078_1_complex; r_0078_2_complex; r_0079_complex; r_0080_1_complex; r_0080_2_complex; r_0081_complex; r_0082_complex; r_0083_complex; r_0084_complex; r_0085_complex; r_0086_complex; r_0087_fwd_complex; r_0087_rvs_complex; r_0088_fwd_complex; r_0088_rvs_complex; r_0089_fwd_complex; r_0089_rvs_complex; r_0090_1_complex; r_0090_2_complex; r_0091_1_complex; r_0091_2_complex; r_0092_1_fwd_complex; r_0092_1_rvs_complex; r_0092_2_fwd_complex; r_0092_2_rvs_complex; r_0093_complex; r_0095_1_complex; r_0095_2_complex; r_0095_3_complex; r_0096_complex; r_0097_1_complex; r_0097_2_complex; r_0099_fwd_complex; r_0099_rvs_complex; r_0100_complex; r_0101_complex; r_0102_complex; r_0103_fwd_complex; r_0103_rvs_complex; r_0104_fwd_complex; r_0104_rvs_complex; r_0105_complex; r_0106_complex; r_0107_complex; r_0108_complex; r_0109_complex; r_0111_complex; r_0112_1_complex; r_0112_2_complex; r_0113_complex; r_0114_complex; r_0115_complex; r_0116_1_complex.

Boundary reactions, cytoplasm, leaves the system: r_0116_2_complex; r_0116_3_complex; r_0116_4_complex; r_0117_fwd_complex; r_0117_rvs_complex; r_0118_complex; r_0119_complex; r_0120_complex; r_0121_complex; r_0122_complex; r_0123_complex; r_0124_complex; r_0125_complex; r_0126_fwd_complex; r_0126_rvs_complex; r_0127_1_fwd_complex; r_0127_1_rvs_complex; r_0127_2_fwd_complex; r_0127_2_rvs_complex; r_0128_fwd_complex; r_0128_rvs_complex; r_0129_fwd_complex; r_0129_rvs_complex; r_0130_fwd_complex; r_0130_rvs_complex; r_0131_fwd_complex; r_0131_rvs_complex; r_0132_1_fwd_complex; r_0132_1_rvs_complex; r_0132_2_fwd_complex; r_0132_2_rvs_complex; r_0133_fwd_complex; r_0133_rvs_complex; r_0134_fwd_complex; r_0134_rvs_complex; r_0135_fwd_complex; r_0135_rvs_complex; r_0137_fwd_complex; r_0137_rvs_complex; r_0138_complex; r_0139_1_complex; r_0139_2_complex; r_0140_complex; r_0142_complex; r_0143_complex; r_0144_complex; r_0145_complex; r_0146_fwd_complex; r_0146_rvs_complex; r_0147_complex; r_0148_1_complex; r_0148_2_complex; r_0149_complex; r_0150_fwd_complex; r_0150_rvs_complex; r_0151_complex; r_0152_fwd_complex; r_0152_rvs_complex; r_0153_complex; r_0154_complex; r_0155_complex; r_0156_complex; r_0157_complex; r_0158_1_complex; r_0158_2_complex; r_0159_1_complex; r_0159_2_complex; r_0160_1_complex; r_0160_2_complex; r_0161_1_complex; r_0161_2_complex; r_0162_1_complex; r_0162_2_complex; r_0163_complex; r_0164_1_complex; r_0164_2_complex; r_0165_1_complex; r_0165_2_complex; r_0166_1_complex; r_0166_2_complex; r_0166_3_complex; r_0167_1_complex; r_0167_2_complex; r_0168_1_complex; r_0168_2_complex; r_0168_3_complex; r_0169_1_complex; r_0169_2_complex; r_0169_3_complex; r_0170_1_complex; r_0170_2_complex; r_0171_1_complex; r_0171_2_complex; r_0172_1_complex; r_0172_2_complex; r_0172_3_complex; r_0173_complex; r_0174_complex; r_0175_1_complex; r_0175_2_complex; r_0176_complex; r_0177_complex; r_0178_1_complex; r_0178_2_complex; r_0179_1_complex; r_0179_2_complex; r_0179_3_complex; r_0180_1_complex; r_0180_2_complex; r_0181_1_complex; r_0181_2_complex; r_0182_1_complex; r_0182_2_complex; r_0182_3_complex; r_0183_1_complex; r_0183_2_complex; r_0184_1_complex; r_0184_2_complex; r_0185_1_complex; r_0185_2_complex; r_0186_1_complex; r_0186_2_complex; r_0186_3_complex; r_0187_1_complex; r_0187_2_complex; r_0188_complex; r_0189_fwd_complex; r_0189_rvs_complex; r_0190_fwd_complex; r_0190_rvs_complex; r_0191_complex; r_0192_1_complex; r_0192_2_complex; r_0192_3_complex; r_0192_4_complex; r_0192_5_complex; r_0192_6_complex; r_0192_7_complex; r_0192_8_complex; r_0193_1_complex; r_0193_2_complex; r_0194_complex; r_0195_1_complex; r_0195_2_complex; r_0198_1_complex; r_0198_2_complex; r_0198_3_complex; r_0198_4_complex; r_0198_5_complex; r_0198_6_complex.

Boundary reactions, cytoplasm, leaves the system: r_0199_1_complex; r_0199_2_complex; r_0201_complex; r_0202_complex; r_0203_complex; r_0204_fwd_complex; r_0204_rvs_complex; r_0205_complex; r_0206_complex; r_0207_fwd_complex; r_0207_rvs_complex; r_0208_fwd_complex; r_0208_rvs_complex; r_0209_complex; r_0210_complex; r_0211_1_complex; r_0211_2_complex; r_0212_complex; r_0213_complex; r_0214_complex; r_0215_complex; r_0216_fwd_complex; r_0216_rvs_complex; r_0217_complex; r_0218_fwd_complex; r_0218_rvs_complex; r_0219_complex; r_0220_complex; r_0221_complex; r_0222_complex; r_0223_complex; r_0224_complex; r_0225_complex; r_0226_1_complex; r_0226_2_complex; r_0226_3_complex; r_0227_1_complex; r_0227_2_complex; r_0227_3_complex; r_0228_complex; r_0229_fwd_complex; r_0229_rvs_complex; r_0230_complex; r_0231_complex; r_0233_complex; r_0234_complex; r_0235_complex; r_0236_complex; r_0237_complex; r_0238_complex; r_0239_complex; r_0240_complex; r_0241_complex; r_0242_complex; r_0243_complex; r_0244_complex; r_0249_fwd_complex; r_0249_rvs_complex; r_0250_complex; r_0252_1_complex; r_0252_2_complex; r_0253_complex; r_0254_complex; r_0255_complex; r_0256_complex; r_0259_complex; r_0260_complex; r_0261_complex; r_0262_complex; r_0263_1_complex; r_0263_2_complex; r_0264_1_complex; r_0264_2_complex; r_0265_1_complex; r_0265_2_complex; r_0266_1_complex; r_0266_2_complex; r_0267_complex; r_0268_complex; r_0269_complex; r_0270_complex; r_0271_1_complex; r_0271_2_complex; r_0272_1_complex; r_0272_2_complex; r_0272_3_complex; r_0273_complex; r_0274_complex; r_0278_complex; r_0279_complex; r_0280_fwd_complex; r_0280_rvs_complex; r_0281_1_complex; r_0281_2_complex; r_0282_1_complex; r_0282_2_complex; r_0283_1_complex; r_0283_2_complex; r_0284_1_complex; r_0284_2_complex; r_0285_1_complex; r_0285_2_complex; r_0286_1_complex; r_0286_2_complex; r_0287_1_complex; r_0287_2_complex; r_0288_1_complex; r_0288_2_complex; r_0289_1_complex; r_0289_2_complex; r_0290_1_complex; r_0290_2_complex; r_0291_1_complex; r_0291_2_complex; r_0292_1_complex; r_0292_2_complex; r_0293_1_complex; r_0293_2_complex; r_0294_1_fwd_complex; r_0294_1_rvs_complex; r_0294_2_fwd_complex; r_0294_2_rvs_complex; r_0295_1_fwd_complex; r_0295_1_rvs_complex; r_0295_2_fwd_complex; r_0295_2_rvs_complex; r_0296_1_complex; r_0296_2_complex; r_0297_1_complex; r_0297_2_complex; r_0298_1_complex; r_0298_2_complex; r_0299_1_complex; r_0299_2_complex; r_0300_1_complex; r_0300_2_complex; r_0301_complex; r_0302_fwd_complex; r_0302_rvs_complex; r_0303_fwd_complex; r_0303_rvs_complex; r_0304_complex; r_0306_1_complex; r_0306_2_complex; r_0307_1_complex; r_0307_2_complex; r_0308_1_complex; r_0308_2_complex; r_0309_complex; r_0310_complex.

Boundary reactions, cytoplasm, leaves the system: r_0311_complex; r_0312_complex; r_0313_complex; r_0314_complex; r_0315_complex; r_0317_complex; r_0318_complex; r_0319_fwd_complex; r_0319_rvs_complex; r_0320_complex; r_0321_complex; r_0322_fwd_complex; r_0322_rvs_complex; r_0323_1_complex; r_0323_2_complex; r_0326_fwd_complex; r_0326_rvs_complex; r_0327_complex; r_0328_complex; r_0329_complex; r_0330_fwd_complex; r_0330_rvs_complex; r_0331_complex; r_0332_complex; r_0334_complex; r_0335_fwd_complex; r_0335_rvs_complex; r_0340_fwd_complex; r_0340_rvs_complex; r_0341_fwd_complex; r_0341_rvs_complex; r_0342_complex; r_0343_complex; r_0344_complex; r_0345_complex; r_0346_complex; r_0347_complex; r_0348_complex; r_0349_fwd_complex; r_0349_rvs_complex; r_0350_complex; r_0351_complex; r_0352_complex; r_0353_complex; r_0354_1_complex; r_0354_2_complex; r_0355_complex; r_0356_fwd_complex; r_0356_rvs_complex; r_0357_complex; r_0358_complex; r_0359_complex; r_0360_complex; r_0361_complex; r_0362_1_complex; r_0362_2_complex; r_0362_3_complex; r_0362_4_complex; r_0363_complex; r_0364_1_complex; r_0364_2_complex; r_0365_complex; r_0366_1_fwd_complex; r_0366_1_rvs_complex; r_0366_2_fwd_complex; r_0366_2_rvs_complex; r_0366_3_fwd_complex; r_0366_3_rvs_complex; r_0366_4_fwd_complex; r_0366_4_rvs_complex; r_0366_5_fwd_complex; r_0366_5_rvs_complex; r_0368_1_complex; r_0368_2_complex; r_0369_complex; r_0370_1_complex; r_0370_2_complex; r_0370_3_complex; r_0370_4_complex; r_0370_5_complex; r_0373_complex; r_0399_fwd_complex; r_0399_rvs_complex; r_0400_fwd_complex; r_0400_rvs_complex; r_0402_fwd_complex; r_0402_rvs_complex; r_0410_fwd_complex; r_0410_rvs_complex; r_0412_fwd_complex; r_0412_rvs_complex; r_0436_complex; r_0437_1_complex; r_0437_2_complex; r_0438_1_complex; r_0438_2_complex; r_0438_3_complex; r_0438_4_complex; r_0438_5_complex; r_0439_1_complex; r_0439_2_complex; r_0440_complex; r_0441_complex; r_0442_complex; r_0443_complex; r_0445_complex; r_0446_fwd_complex; r_0446_rvs_complex; r_0447_fwd_complex; r_0447_rvs_complex; r_0448_1_complex; r_0448_2_complex; r_0449_complex; r_0450_fwd_complex; r_0450_rvs_complex; r_0451_fwd_complex; r_0451_rvs_complex; r_0452_fwd_complex; r_0452_rvs_complex; r_0453_complex; r_0454_fwd_complex; r_0454_rvs_complex; r_0455_fwd_complex; r_0455_rvs_complex; r_0457_complex; r_0458_complex; r_0459_complex; r_0460_complex; r_0462_complex; r_0463_complex; r_0464_complex; r_0466_complex; r_0467_fwd_complex; r_0467_rvs_complex; r_0468_complex; r_0469_complex; r_0470_complex; r_0471_1_complex; r_0471_2_complex; r_0472_complex; r_0473_complex; r_0475_1_complex; r_0475_2_complex; r_0476_complex; r_0477_1_complex; r_0477_2_complex; r_0478_complex; r_0479_complex; r_0480_complex; r_0481_1_complex.

Boundary reactions, cytoplasm, leaves the system: r_0481_2_complex; r_0481_3_complex; r_0481_4_complex; r_0482_complex; r_0483_1_fwd_complex; r_0483_1_rvs_complex; r_0483_2_fwd_complex; r_0483_2_rvs_complex; r_0483_3_fwd_complex; r_0483_3_rvs_complex; r_0483_4_fwd_complex; r_0483_4_rvs_complex; r_0483_5_fwd_complex; r_0483_5_rvs_complex; r_0483_6_fwd_complex; r_0483_6_rvs_complex; r_0484_fwd_complex; r_0484_rvs_complex; r_0485_complex; r_0486_1_fwd_complex; r_0486_1_rvs_complex; r_0486_2_fwd_complex; r_0486_2_rvs_complex; r_0486_3_fwd_complex; r_0486_3_rvs_complex; r_0487_complex; r_0488_complex; r_0489_1_complex; r_0489_2_complex; r_0490_complex; r_0491_1_complex; r_0491_2_complex; r_0492_complex; r_0497_complex; r_0499_complex; r_0501_complex; r_0502_fwd_complex; r_0502_rvs_complex; r_0503_fwd_complex; r_0503_rvs_complex; r_0504_complex; r_0505_1_complex; r_0505_2_complex; r_0506_complex; r_0507_complex; r_0508_complex; r_0509_complex; r_0510_1_complex; r_0510_2_complex; r_0510_3_complex; r_0510_4_complex; r_0511_complex; r_0512_1_complex; r_0512_2_complex; r_0514_complex; r_0518_fwd_complex; r_0518_rvs_complex; r_0519_fwd_complex; r_0519_rvs_complex; r_0520_fwd_complex; r_0520_rvs_complex; r_0521_fwd_complex; r_0521_rvs_complex; r_0522_fwd_complex; r_0522_rvs_complex; r_0523_1_fwd_complex; r_0523_1_rvs_complex; r_0523_2_fwd_complex; r_0523_2_rvs_complex; r_0524_complex; r_0525_complex; r_0526_complex; r_0527_complex; r_0528_complex; r_0529_fwd_complex; r_0529_rvs_complex; r_0530_1_complex; r_0530_2_complex; r_0531_complex; r_0532_complex; r_0533_1_complex; r_0533_2_complex; r_0533_3_complex; r_0534_1_complex; r_0534_2_complex; r_0534_3_complex; r_0534_4_complex; r_0535_1_complex; r_0535_2_complex; r_0535_3_complex; r_0536_complex; r_0537_complex; r_0538_complex; r_0539_complex; r_0540_complex; r_0541_complex; r_0542_1_fwd_complex; r_0542_1_rvs_complex; r_0542_2_fwd_complex; r_0542_2_rvs_complex; r_0543_1_complex; r_0543_2_complex; r_0544_1_complex; r_0544_2_complex; r_0545_complex; r_0546_complex; r_0547_complex; r_0548_complex; r_0549_complex; r_0550_1_complex; r_0550_2_complex; r_0551_complex; r_0552_1_complex; r_0552_2_complex; r_0553_complex; r_0554_complex; r_0555_complex; r_0556_complex; r_0557_complex; r_0558_1_complex; r_0558_2_complex; r_0559_complex; r_0560_complex; r_0561_1_complex; r_0561_2_complex; r_0561_3_complex; r_0562_complex; r_0563_complex; r_0564_complex; r_0565_1_complex; r_0565_2_complex; r_0565_3_complex; r_0566_complex; r_0567_1_complex; r_0567_2_complex; r_0567_3_complex; r_0568_complex; r_0569_complex; r_0570_1_fwd_complex; r_0570_1_rvs_complex; r_0570_2_fwd_complex; r_0570_2_rvs_complex; r_0571_complex; r_0572_complex; r_0573_complex; r_0574_complex; r_0575_complex; r_0596_complex; r_0597_complex; r_0598_complex.

Boundary reactions, cytoplasm, leaves the system: r_0599_complex; r_0600_complex; r_0601_complex; r_0602_complex; r_0603_complex; r_0604_complex; r_0605_complex; r_0606_complex; r_0607_complex; r_0608_complex; r_0609_complex; r_0610_complex; r_0611_complex; r_0612_complex; r_0613_complex; r_0614_complex; r_0615_complex; r_0616_complex; r_0617_complex; r_0618_complex; r_0619_complex; r_0620_complex; r_0621_complex; r_0622_complex; r_0623_complex; r_0624_complex; r_0625_complex; r_0626_complex; r_0627_complex; r_0628_complex; r_0629_complex; r_0630_complex; r_0631_complex; r_0632_complex; r_0633_complex; r_0634_complex; r_0635_complex; r_0636_complex; r_0637_complex; r_0638_complex; r_0639_complex; r_0640_complex; r_0641_complex; r_0642_complex; r_0643_complex; r_0644_complex; r_0645_complex; r_0646_complex; r_0647_complex; r_0648_complex; r_0649_complex; r_0650_complex; r_0651_complex; r_0652_complex; r_0653_complex; r_0654_complex; r_0655_complex; r_0656_complex; r_0657_complex; r_0658_complex; r_0659_fwd_complex; r_0659_rvs_complex; r_0661_complex; r_0662_complex; r_0663_fwd_complex; r_0663_rvs_complex; r_0664_fwd_complex; r_0664_rvs_complex; r_0665_complex; r_0666_complex; r_0667_fwd_complex; r_0667_rvs_complex; r_0668_fwd_complex; r_0668_rvs_complex; r_0669_complex; r_0670_complex; r_0671_complex; r_0672_fwd_complex; r_0672_rvs_complex; r_0673_fwd_complex; r_0673_rvs_complex; r_0674_fwd_complex; r_0674_rvs_complex; r_0675_complex; r_0676_fwd_complex; r_0676_rvs_complex; r_0678_complex; r_0679_complex; r_0680_1_complex; r_0680_2_complex; r_0680_3_complex; r_0680_4_complex; r_0681_complex; r_0682_complex; r_0683_complex; r_0687_complex; r_0688_1_complex; r_0688_2_complex; r_0689_complex; r_0690_complex; r_0691_complex; r_0692_complex; r_0693_complex; r_0694_complex; r_0695_complex; r_0696_complex; r_0697_complex; r_0698_complex; r_0699_fwd_complex; r_0699_rvs_complex; r_0700_fwd_complex; r_0700_rvs_complex; r_0701_complex; r_0702_complex; r_0703_fwd_complex; r_0703_rvs_complex; r_0704_fwd_complex; r_0704_rvs_complex; r_0705_fwd_complex; r_0705_rvs_complex; r_0706_fwd_complex; r_0706_rvs_complex; r_0707_fwd_complex; r_0707_rvs_complex; r_0708_fwd_complex; r_0708_rvs_complex; r_0711_complex; r_0712_complex; r_0713_fwd_complex; r_0713_rvs_complex; r_0714_fwd_complex; r_0714_rvs_complex; r_0715_fwd_complex; r_0715_rvs_complex; r_0716_1_complex; r_0716_2_complex; r_0717_complex; r_0718_complex; r_0719_complex; r_0721_fwd_complex; r_0721_rvs_complex; r_0722_complex; r_0723_fwd_complex; r_0723_rvs_complex; r_0724_fwd_complex; r_0724_rvs_complex; r_0725_fwd_complex; r_0725_rvs_complex; r_0726_1_complex; r_0726_2_complex.

Boundary reactions, cytoplasm, leaves the system: r_0727_complex; r_0728_complex; r_0729_complex; r_0730_complex; r_0731_complex; r_0732_fwd_complex; r_0732_rvs_complex; r_0733_fwd_complex; r_0733_rvs_complex; r_0734_complex; r_0735_complex; r_0736_complex; r_0737_complex; r_0738_complex; r_0739_complex; r_0747_1_complex; r_0747_2_complex; r_0748_1_complex; r_0748_2_complex; r_0749_1_complex; r_0749_2_complex; r_0750_1_complex; r_0750_2_complex; r_0751_1_complex; r_0751_2_complex; r_0752_1_complex; r_0752_2_complex; r_0753_1_complex; r_0753_2_complex; r_0754_1_complex; r_0754_2_complex; r_0755_1_complex; r_0755_2_complex; r_0756_1_complex; r_0756_2_complex; r_0757_1_complex; r_0757_2_complex; r_0758_complex; r_0759_complex; r_0760_fwd_complex; r_0760_rvs_complex; r_0761_1_fwd_complex; r_0761_1_rvs_complex; r_0761_2_fwd_complex; r_0761_2_rvs_complex; r_0762_complex; r_0763_complex; r_0764_complex; r_0765_1_complex; r_0765_2_complex; r_0766_1_complex; r_0766_2_complex; r_0766_3_complex; r_0767_1_complex; r_0767_2_complex; r_0767_3_complex; r_0767_4_complex; r_0767_5_complex; r_0768_complex; r_0769_fwd_complex; r_0769_rvs_complex; r_0770_1_complex; r_0770_2_complex; r_0771_1_complex; r_0771_2_complex; r_0772_1_complex; r_0772_2_complex; r_0772_3_complex; r_0773_complex; r_0774_complex; r_0775_complex; r_0781_complex; r_0782_complex; r_0783_1_complex; r_0783_2_complex; r_0784_1_complex; r_0784_2_complex; r_0785_1_complex; r_0785_2_complex; r_0786_complex; r_0787_complex; r_0788_complex; r_0789_complex; r_0790_complex; r_0791_complex; r_0792_complex; r_0793_complex; r_0795_complex; r_0796_complex; r_0797_complex; r_0798_complex; r_0799_complex; r_0800_complex; r_0801_complex; r_0802_fwd_complex; r_0802_rvs_complex; r_0803_fwd_complex; r_0803_rvs_complex; r_0804_1_complex; r_0804_2_complex; r_0804_3_complex; r_0805_complex; r_0806_complex; r_0807_complex; r_0810_complex; r_0811_complex; r_0812_complex; r_0813_complex; r_0815_1_fwd_complex; r_0815_1_rvs_complex; r_0815_2_fwd_complex; r_0815_2_rvs_complex; r_0815_3_fwd_complex; r_0815_3_rvs_complex; r_0816_complex; r_0817_complex; r_0818_complex; r_0819_complex; r_0820_1_fwd_complex; r_0820_1_rvs_complex; r_0820_2_fwd_complex; r_0820_2_rvs_complex; r_0821_complex; r_0831_complex; r_0832_complex; r_0841_complex; r_0842_complex; r_0843_complex; r_0844_complex; r_0845_complex; r_0847_complex; r_0848_complex; r_0849_complex; r_0850_complex; r_0851_fwd_complex; r_0851_rvs_complex; r_0852_complex; r_0853_complex; r_0854_complex; r_0855_complex; r_0882_fwd_complex; r_0882_rvs_complex; r_0883_1_complex; r_0883_2_complex; r_0884_complex; r_0885_complex; r_0886_1_complex; r_0886_2_complex; r_0887_1_complex; r_0887_2_complex.

Boundary reactions, cytoplasm, leaves the system: r_0888_1_fwd_complex; r_0888_1_rvs_complex; r_0888_2_fwd_complex; r_0888_2_rvs_complex; r_0889_1_complex; r_0889_2_complex; r_0890_fwd_complex; r_0890_rvs_complex; r_0891_1_complex; r_0891_2_complex; r_0892_fwd_complex; r_0892_rvs_complex; r_0893_1_fwd_complex; r_0893_1_rvs_complex; r_0893_2_fwd_complex; r_0893_2_rvs_complex; r_0902_fwd_complex; r_0902_rvs_complex; r_0903_1_complex; r_0903_2_complex; r_0903_3_complex; r_0904_complex; r_0905_complex; r_0906_1_complex; r_0906_2_complex; r_0906_3_complex; r_0906_4_complex; r_0907_1_fwd_complex; r_0907_1_rvs_complex; r_0907_2_fwd_complex; r_0907_2_rvs_complex; r_0907_3_fwd_complex; r_0907_3_rvs_complex; r_0908_complex; r_0909_complex; r_0910_complex; r_0911_complex; r_0912_1_fwd_complex; r_0912_1_rvs_complex; r_0912_2_fwd_complex; r_0912_2_rvs_complex; r_0913_complex; r_0914_complex; r_0915_complex; r_0916_1_complex; r_0916_2_complex; r_0916_3_complex; r_0916_4_complex; r_0916_5_complex; r_0917_complex; r_0918_complex; r_0919_complex; r_0920_complex; r_0921_complex; r_0922_complex; r_0929_complex; r_0935_complex; r_0936_complex; r_0937_complex; r_0938_complex; r_0939_complex; r_0940_complex; r_0941_complex; r_0942_complex; r_0943_complex; r_0949_fwd_complex; r_0949_rvs_complex; r_0950_fwd_complex; r_0950_rvs_complex; r_0951_fwd_complex; r_0951_rvs_complex; r_0953_complex; r_0954_complex; r_0955_fwd_complex; r_0955_rvs_complex; r_0956_complex; r_0957_complex; r_0958_1_complex; r_0958_2_complex; r_0959_1_complex; r_0959_2_complex; r_0959_3_complex; r_0960_1_complex; r_0960_2_complex; r_0960_3_complex; r_0961_complex; r_0962_1_complex; r_0962_2_complex; r_0963_complex; r_0964_complex; r_0965_complex; r_0966_complex; r_0967_complex; r_0968_complex; r_0969_complex; r_0970_complex; r_0971_complex; r_0972_complex; r_0973_complex; r_0974_1_complex; r_0974_2_complex; r_0974_3_complex; r_0974_4_complex; r_0975_1_complex; r_0975_2_complex; r_0975_3_complex; r_0975_4_complex; r_0976_1_complex; r_0976_2_complex; r_0976_3_complex; r_0976_4_complex; r_0977_1_complex; r_0977_2_complex; r_0977_3_complex; r_0977_4_complex; r_0978_1_complex; r_0978_2_complex; r_0978_3_complex; r_0978_4_complex; r_0979_1_complex; r_0979_2_complex; r_0979_3_complex; r_0979_4_complex; r_0982_fwd_complex; r_0982_rvs_complex; r_0983_complex; r_0984_fwd_complex; r_0984_rvs_complex; r_0985_complex; r_0986_complex; r_0987_fwd_complex; r_0987_rvs_complex; r_0988_complex; r_0989_complex; r_0990_fwd_complex; r_0990_rvs_complex; r_0992_1_complex; r_0992_2_complex; r_0993_1_complex; r_0993_2_complex; r_0995_1_complex; r_0995_2_complex; r_0996_complex; r_0997_complex; r_0998_complex; r_0999_complex; r_1000_fwd_complex; r_1000_rvs_complex; r_1001_complex; r_1002_complex.

Boundary reactions, cytoplasm, leaves the system: r_1003_complex; r_1004_1_complex; r_1004_2_complex; r_1005_1_complex; r_1005_2_complex; r_1006_1_complex; r_1006_2_complex; r_1007_1_complex; r_1007_2_complex; r_1010_complex; r_1011_complex; r_1012_complex; r_1021_1_fwd_complex; r_1021_1_rvs_complex; r_1021_2_fwd_complex; r_1021_2_rvs_complex; r_1021_3_fwd_complex; r_1021_3_rvs_complex; r_1022_complex; r_1023_complex; r_1024_complex; r_1025_complex; r_1026_complex; r_1027_complex; r_1028_complex; r_1029_complex; r_1030_complex; r_1031_1_fwd_complex; r_1031_1_rvs_complex; r_1031_2_fwd_complex; r_1031_2_rvs_complex; r_1032_complex; r_1033_complex; r_1034_complex; r_1035_complex; r_1036_complex; r_1037_1_complex; r_1037_2_complex; r_1038_1_complex; r_1038_2_complex; r_1038_3_complex; r_1039_1_complex; r_1039_2_complex; r_1040_complex; r_1041_complex; r_1042_complex; r_1043_complex; r_1045_complex; r_1046_complex; r_1047_complex; r_1048_1_fwd_complex; r_1048_1_rvs_complex; r_1048_2_fwd_complex; r_1048_2_rvs_complex; r_1049_1_fwd_complex; r_1049_1_rvs_complex; r_1049_2_fwd_complex; r_1049_2_rvs_complex; r_1050_1_fwd_complex; r_1050_1_rvs_complex; r_1050_2_fwd_complex; r_1050_2_rvs_complex; r_1051_1_complex; r_1051_2_complex; r_1054_fwd_complex; r_1054_rvs_complex; r_1055_complex; r_1056_complex; r_1057_complex; r_1058_complex; r_1063_fwd_complex; r_1063_rvs_complex; r_1065_complex; r_1066_complex; r_1067_complex; r_1068_complex; r_1069_fwd_complex; r_1069_rvs_complex; r_1070_fwd_complex; r_1070_rvs_complex; r_1071_fwd_complex; r_1071_rvs_complex; r_1072_complex; r_1073_complex; r_1074_complex; r_1075_complex; r_1076_complex; r_1077_1_complex; r_1077_2_complex; r_1078_1_complex; r_1078_2_complex; r_1079_complex; r_1080_complex; r_1081_complex; r_1082_complex; r_1083_complex; r_1084_1_fwd_complex; r_1084_1_rvs_complex; r_1084_2_fwd_complex; r_1084_2_rvs_complex; r_1085_complex; r_1086_complex; r_1087_fwd_complex; r_1087_rvs_complex; r_1088_fwd_complex; r_1088_rvs_complex; r_1089_complex; r_1090_complex; r_1091_complex; r_1092_complex; r_1093_complex; r_1094_complex; r_1095_1_fwd_complex; r_1095_1_rvs_complex; r_1095_2_fwd_complex; r_1095_2_rvs_complex; r_1095_3_fwd_complex; r_1095_3_rvs_complex; r_1095_4_fwd_complex; r_1095_4_rvs_complex; r_1099_1_fwd_complex; r_1099_1_rvs_complex; r_1099_2_fwd_complex; r_1099_2_rvs_complex; r_1101_1_complex; r_1101_2_complex; r_1102_complex; r_1104_fwd_complex; r_1104_rvs_complex; r_1106_fwd_complex; r_1106_rvs_complex; r_1108_1_complex; r_1108_2_complex; r_1108_3_complex; r_1108_4_complex; r_1109_complex; r_1110_1_fwd_complex; r_1110_1_rvs_complex; r_1110_2_fwd_complex; r_1110_2_rvs_complex; r_1110_3_fwd_complex; r_1110_3_rvs_complex; r_1111_complex; r_1112_fwd_complex; r_1112_rvs_complex; r_1113_complex; r_1114_complex; r_1115_1_fwd_complex; r_1115_1_rvs_complex; r_1115_2_fwd_complex.

Boundary reactions, cytoplasm, leaves the system: r_1115_2_rvs_complex; r_1115_3_fwd_complex; r_1115_3_rvs_complex; r_1115_4_fwd_complex; r_1115_4_rvs_complex; r_1116_complex; r_1118_complex; r_1119_complex; r_1120_complex; r_1125_complex; r_1126_fwd_complex; r_1126_rvs_complex; r_1127_fwd_complex; r_1127_rvs_complex; r_1128_fwd_complex; r_1128_rvs_complex; r_1129_complex; r_1130_complex; r_1131_complex; r_1132_complex; r_1133_1_complex; r_1133_2_complex; r_1133_3_complex; r_1133_4_complex; r_1134_1_complex; r_1134_10_complex; r_1134_11_complex; r_1134_12_complex; r_1134_13_complex; r_1134_14_complex; r_1134_15_complex; r_1134_2_complex; r_1134_3_complex; r_1134_4_complex; r_1134_5_complex; r_1134_6_complex; r_1134_7_complex; r_1134_8_complex; r_1134_9_complex; r_1135_1_complex; r_1135_2_complex; r_1135_3_complex; r_1135_4_complex; r_1135_5_complex; r_1135_6_complex; r_1136_fwd_complex; r_1136_rvs_complex; r_1139_1_complex; r_1139_10_complex; r_1139_11_complex; r_1139_12_complex; r_1139_13_complex; r_1139_14_complex; r_1139_15_complex; r_1139_2_complex; r_1139_3_complex; r_1139_4_complex; r_1139_5_complex; r_1139_6_complex; r_1139_7_complex; r_1139_8_complex; r_1139_9_complex; r_1146_1_fwd_complex; r_1146_1_rvs_complex; r_1146_2_fwd_complex; r_1146_2_rvs_complex; r_1147_1_fwd_complex; r_1147_1_rvs_complex; r_1147_2_fwd_complex; r_1147_2_rvs_complex; r_1148_1_fwd_complex; r_1148_1_rvs_complex; r_1148_2_fwd_complex; r_1148_2_rvs_complex; r_1149_fwd_complex; r_1149_rvs_complex; r_1151_complex; r_1161_1_fwd_complex; r_1161_1_rvs_complex; r_1161_2_fwd_complex; r_1161_2_rvs_complex; r_1162_1_fwd_complex; r_1162_1_rvs_complex; r_1162_2_fwd_complex; r_1162_2_rvs_complex; r_1165_complex; r_1166_1_complex; r_1166_10_complex; r_1166_11_complex; r_1166_12_complex; r_1166_13_complex; r_1166_14_complex; r_1166_15_complex; r_1166_16_complex; r_1166_17_complex; r_1166_18_complex; r_1166_19_complex; r_1166_2_complex; r_1166_20_complex; r_1166_3_complex; r_1166_4_complex; r_1166_5_complex; r_1166_6_complex; r_1166_7_complex; r_1166_8_complex; r_1166_9_complex; r_1167_complex; r_1168_1_fwd_complex; r_1168_1_rvs_complex; r_1168_2_fwd_complex; r_1168_2_rvs_complex; r_1169_fwd_complex; r_1169_rvs_complex; r_1170_fwd_complex; r_1170_rvs_complex; r_1171_1_complex; r_1171_2_complex; r_1171_3_complex; r_1172_1_complex; r_1172_2_complex; r_1173_1_fwd_complex; r_1173_1_rvs_complex; r_1173_2_fwd_complex; r_1173_2_rvs_complex; r_1173_3_fwd_complex; r_1173_3_rvs_complex; r_1173_4_fwd_complex; r_1173_4_rvs_complex; r_1173_5_fwd_complex; r_1173_5_rvs_complex; r_1175_complex; r_1176_1_fwd_complex; r_1176_1_rvs_complex; r_1176_2_fwd_complex; r_1176_2_rvs_complex; r_1176_3_fwd_complex; r_1176_3_rvs_complex; r_1176_4_fwd_complex; r_1176_4_rvs_complex; r_1177_1_complex; r_1177_2_complex; r_1178_1_complex; r_1178_2_complex; r_1179_1_complex; r_1179_2_complex; r_1183_1_fwd_complex; r_1183_1_rvs_complex; r_1183_2_fwd_complex; r_1183_2_rvs_complex; r_1183_3_fwd_complex.

Boundary reactions, cytoplasm, leaves the system: r_1183_3_rvs_complex; r_1183_4_fwd_complex; r_1183_4_rvs_complex; r_1183_5_fwd_complex; r_1183_5_rvs_complex; r_1183_6_fwd_complex; r_1183_6_rvs_complex; r_1183_7_fwd_complex; r_1183_7_rvs_complex; r_1184_1_fwd_complex; r_1184_1_rvs_complex; r_1184_2_fwd_complex; r_1184_2_rvs_complex; r_1184_3_fwd_complex; r_1184_3_rvs_complex; r_1185_1_complex; r_1185_2_complex; r_1186_1_fwd_complex; r_1186_1_rvs_complex; r_1186_2_fwd_complex; r_1186_2_rvs_complex; r_1186_3_fwd_complex; r_1186_3_rvs_complex; r_1186_4_fwd_complex; r_1186_4_rvs_complex; r_1187_complex; r_1188_1_complex; r_1188_2_complex; r_1189_complex; r_1190_1_fwd_complex; r_1190_1_rvs_complex; r_1190_2_fwd_complex; r_1190_2_rvs_complex; r_1190_3_fwd_complex; r_1190_3_rvs_complex; r_1191_fwd_complex; r_1191_rvs_complex; r_1192_1_fwd_complex; r_1192_1_rvs_complex; r_1192_2_fwd_complex; r_1192_2_rvs_complex; r_1192_3_fwd_complex; r_1192_3_rvs_complex; r_1192_4_fwd_complex; r_1192_4_rvs_complex; r_1192_5_fwd_complex; r_1192_5_rvs_complex; r_1192_6_fwd_complex; r_1192_6_rvs_complex; r_1192_7_fwd_complex; r_1192_7_rvs_complex; r_1193_complex; r_1194_complex; r_1195_complex; r_1196_1_fwd_complex; r_1196_1_rvs_complex; r_1196_2_fwd_complex; r_1196_2_rvs_complex; r_1196_3_fwd_complex; r_1196_3_rvs_complex; r_1196_4_fwd_complex; r_1196_4_rvs_complex; r_1197_complex; r_1198_1_complex; r_1198_2_complex; r_1199_1_fwd_complex; r_1199_1_rvs_complex; r_1199_2_fwd_complex; r_1199_2_rvs_complex; r_1199_3_fwd_complex; r_1199_3_rvs_complex; r_1199_4_fwd_complex; r_1199_4_rvs_complex; r_1200_1_complex; r_1200_2_complex; r_1200_3_complex; r_1200_4_complex; r_1201_1_fwd_complex; r_1201_1_rvs_complex; r_1201_2_fwd_complex; r_1201_2_rvs_complex; r_1201_3_fwd_complex; r_1201_3_rvs_complex; r_1202_fwd_complex; r_1202_rvs_complex; r_1203_complex; r_1204_1_complex; r_1204_2_complex; r_1205_1_fwd_complex; r_1205_1_rvs_complex; r_1205_2_fwd_complex; r_1205_2_rvs_complex; r_1205_3_fwd_complex; r_1205_3_rvs_complex; r_1205_4_fwd_complex; r_1205_4_rvs_complex; r_1205_5_fwd_complex; r_1205_5_rvs_complex; r_1206_fwd_complex; r_1206_rvs_complex; r_1207_complex; r_1208_fwd_complex; r_1208_rvs_complex; r_1209_complex; r_1210_1_complex; r_1210_2_complex; r_1211_1_fwd_complex; r_1211_1_rvs_complex; r_1211_2_fwd_complex; r_1211_2_rvs_complex; r_1211_3_fwd_complex; r_1211_3_rvs_complex; r_1211_4_fwd_complex; r_1211_4_rvs_complex; r_1211_5_fwd_complex; r_1211_5_rvs_complex; r_1211_6_fwd_complex; r_1211_6_rvs_complex; r_1212_1_complex; r_1212_2_complex; r_1212_3_complex; r_1212_4_complex; r_1213_1_fwd_complex; r_1213_1_rvs_complex; r_1213_2_fwd_complex; r_1213_2_rvs_complex; r_1214_1_fwd_complex; r_1214_1_rvs_complex; r_1214_2_fwd_complex; r_1214_2_rvs_complex; r_1214_3_fwd_complex; r_1214_3_rvs_complex; r_1214_4_fwd_complex; r_1214_4_rvs_complex; r_1214_5_fwd_complex; r_1214_5_rvs_complex; r_1214_6_fwd_complex; r_1214_6_rvs_complex; r_1214_7_fwd_complex; r_1214_7_rvs_complex; r_1215_1_fwd_complex; r_1215_1_rvs_complex; r_1215_2_fwd_complex; r_1215_2_rvs_complex; r_1215_3_fwd_complex; r_1215_3_rvs_complex; r_1215_4_fwd_complex; r_1215_4_rvs_complex; r_1215_5_fwd_complex; r_1215_5_rvs_complex.